One subsystem of Nostoc-punctiforme (paromita98/RECONSTRUCTION-OF-GENOME-SCALE-METABOLIC-MODEL), a genome-scale metabolic model of Nostoc punctiforme: 9 reactions and 5 genes.

1. L-Arginine amidinohydrolase, EC 3.5.3.1
   H2O + L-Arginine -> Urea + Ornithine  (cytosol)
   KEGG R00551; MetaNetX MNXR95945

2. L-Ornithine:2-oxo-acid aminotransferase, EC 2.6.1.13
   2-Oxoglutarate + Ornithine <-> L-Glutamate + L-Glutamate5-semialdehyde  (cytosol)
   KEGG R00667; MetaNetX MNXR102220

3. ATP:L-glutamate 5-phosphotransferase, EC 2.7.2.11
   ATP + L-Glutamate <-> ADP + L-Glutamyl 5-phosphate  (cytosol)
   Genes: NC_010628_1_412927_414012
   KEGG R00239; MetaNetX MNXR100277

4. L-glutamate-5-semialdehyde:NADP+ 5-oxidoreductase (phosphorylating), EC 1.2.1.41
   H+ + NADPH + L-Glutamyl 5-phosphate -> Phosphate + NADP + L-Glutamate5-semialdehyde  (cytosol)
   Genes: NC_010628_1_352555_351392 or NC_010628_1_7987664_7986456
   KEGG R03313; MetaNetX MNXR99896

5. L-glutamate 5-semialdehyde dehydratase (spontaneous)
   L-Glutamate5-semialdehyde -> H2O + H+ + 1-Pyrroline-5-carboxylate  (cytosol)
   KEGG R03314; MetaNetX MNXR99897

6. L-ornithine:2-oxoglutarate aminotransferase, EC 2.6.1.13
   2-Oxoglutarate + Ornithine -> H2O + H+ + L-Glutamate + 3,4-Dihydro-2H-Pyrrole-2-carboxylate  (cytosol)
   KEGG R00668; MetaNetX MNXR106635

7. (S)-4-Amino-5-oxopentanoate:NADP+ 5-oxidoreductase, EC 1.2.1.41
   NADPH + L-Glutamyl 1-phosphate -> Phosphate + NADP + L-Glutamate1-semialdehyde  (cytosol)
   Genes: NC_010628_1_352555_351392 or NC_010628_1_7987664_7986456

8. L-erythro-4-Hydroxyglutamate:NAD+ oxidoreductase, EC 1.2.1.88, 1.5.1.12
   2 H+ + NADH + 4-Hydroxy-L-glutamate <-> H2O + NAD + L-4-Hydroxyglutamatesemialdehyde  (cytosol)
   Genes: NC_010628_1_1438451_1439875 or NC_010628_1_6551287_6552795

9. proline oxidase, EC 1.5.1.2
   L-Proline + Ubiquinone-8 -> H+ + 1-Pyrroline-5-carboxylate + Ubiquinol-8  (cytosol)

Subsystem: L-Ndelta-acetylornithine biosynthesis